YT_bin_39_pep (JianfengLiu1/Biohydrogen_GEMs_iMeta): Threonine and Lysine Metabolism
Organism: an organism or community that the file does not name
10 reactions and 8 genes.
The model file names no subsystems; reactions are grouped by the subsystem or pathway that their identifiers have in BiGG, VMH, KEGG or MetaCyc, so a group may be only a fragment of its pathway.

1. Aspartate kinase (ASPK), EC 2.7.2.4
   L-Aspartate + ATP ⇌ 4-Phospho-L-aspartate + ADP  (cytosol)
   Genes: YT_bin_39_GM001229

2. Aspartate-semialdehyde dehydrogenase (ASAD), EC 1.2.1.11
   L-Aspartate 4-semialdehyde + NADP+ + Phosphate ⇌ 4-Phospho-L-aspartate + H+ + NADPH  (cytosol)
   Genes: YT_bin_39_GM000175

3. L-allo-threonine dehydrogenase (ATHRDHr), EC 1.1.1.381
   L-Allo-threonine + NADP+ ⇌ L-2-Amino-3-oxobutanoate + H+ + NADPH  (cytosol)

4. Diaminopimelate epimerase (DAPE), EC 5.1.1.7
   LL-2,6-Diaminoheptanedioate ⇌ Meso-2,6-Diaminoheptanedioate  (cytosol)
   Genes: YT_bin_39_GM000326

5. Diaminopimelate decarboxylase (DAPDC), EC 4.1.1.20
   Meso-2,6-Diaminoheptanedioate + H+ → CO2 + L-Lysine  (cytosol)
   Genes: YT_bin_39_GM000939

6. Homoserine dehydrogenase (NADPH) (HSDy), EC 1.1.1.3
   L-Homoserine + NADP+ ⇌ L-Aspartate 4-semialdehyde + H+ + NADPH  (cytosol)
   Genes: YT_bin_39_GM001628

7. Dihydrodipicolinate synthase (DHDPS)
   L-Aspartate 4-semialdehyde + Pyruvate → 2,3-Dihydrodipicolinate + 2 H2O + H+  (cytosol)
   Genes: YT_bin_39_GM001725

8. Dihydrodipicolinate reductase (NADPH) (DHDPRy), EC 1.3.1.26
   2,3-Dihydrodipicolinate + H+ + NADPH → NADP+ + 2,3,4,5-Tetrahydrodipicolinate  (cytosol)
   Genes: YT_bin_39_GM000372

9. Threonine aldolase (THRA), EC 4.1.2.48, 4.1.2.5
   L-Threonine → Acetaldehyde + Glycine  (cytosol)
   Genes: YT_bin_39_GM001915

10. L-allo-Threonine Aldolase (THRA2)
   L-Allo-threonine → Acetaldehyde + Glycine  (cytosol)
   Genes: YT_bin_39_GM001915